# Biosynthesis of various siderophores - Psychrobacter sp. KFRI-CH2-11
KEGG pathway psyk00975
Organism: Psychrobacter sp. KFRI-CH2-11 (Prokaryotes > Bacteria > other Gammaproteobacteria > Psychrobacter)
Derived from the reference map by orthology, which does not show that the pathway is active here.
Class: Metabolism > Biosynthesis of other secondary metabolites

[Reactions]
* Cadaverine + FADH2 + Oxygen <=> N-Hydroxycadaverine + FAD + H2O (R13598, EC 1.14.13.-). Catalysed by putrescine/cadaverine/1,3-diaminopropane N-hydroxylase: basC (AADH33_06850).
